Lysine degradation (saccharopine pathway) in Homo sapiens
Subsystem of S1SBMLmodel (MolecularBioinformatics/NAD-GSMM), a genome-scale metabolic model of Homo sapiens. It holds 5 reactions and 3 genes.

- 2-Oxoglutarate + H + L-Lysine + NADPH <-> H2O + NADP + N6-(L-1,3-Dicarboxypropyl)-L-lysine in the unknownCompartment2. SACCD3m L-Lysine + 2-Oxoglutarate + NADPH + H+ --> N6-(L-1,3-Dicarboxypropyl)-L-lysine + NADP+ + H2O (EC 1.5.1.8), encoded by AASS.
- H2O + NAD + N6-(L-1,3-Dicarboxypropyl)-L-lysine <-> L-Glutamate + H + L-2-Aminoadipate 6-semialdehyde + NADH in the unknownCompartment2. r0525 N6-(L-1,3-Dicarboxypropyl)-L-lysine+NAD++H2O-->L-Glutamate+L-2-Aminoadipate6-semialdehyde+NADH+H+ (EC 1.5.1.9), encoded by AASS.
- H2O + L-2-Aminoadipate 6-semialdehyde + NAD -> 2 H + L-2-Aminoadipate + NADH in the unknownCompartment2. AASAD3m L-2-Aminoadipate6-semialdehyde+NAD++H2O-->L-2-Aminoadipate+NADH+H+ (EC 1.2.1.31), encoded by ALDH7A1.
- 2-Oxoglutarate + L-2-Aminoadipate <-> 2-Oxoadipate + L-Glutamate in the unknownCompartment2. r0450 L-2-Aminoadipate+2-Oxoglutarate-->2-Oxoadipate+L-Glutamate (EC 2.6.1.39), encoded by AADAT.
- H2O + L-2-Aminoadipate 6-semialdehyde + NADP -> 2 H + L-2-Aminoadipate + NADPH in the unknownCompartment2. R03103 MitoCore L-2-Aminoadipate6-semialdehyde+NADP++H2O-->L-2-Aminoadipate+NADPH+H+ (EC 1.2.1.31), encoded by ALDH7A1.

Genes: AASS, ALDH7A1, AADAT